KBase model GCF_000011705.1: Citrate cycle (TCA cycle)
Organism: Burkholderia mallei ATCC 23344
11 reactions and 10 genes.
The model file names no subsystems; reactions are grouped by the subsystem or pathway that their identifiers have in BiGG, VMH, KEGG or MetaCyc, so a group may be only a fragment of its pathway.

reaction | equation | compartment | EC | gene rule | PMID
rxn00248_c0: (S)-malate:NAD+ oxidoreductase | NAD + L-Malate <=> NADH + Oxaloacetate + H+ | cytosol | 1.1.1.299, 1.1.1.37 | BMAA1751 | -
rxn00256_c0: acetyl-CoA:oxaloacetate C-acetyltransferase (thioester-hydrolysing) | H2O + Acetyl-CoA + Oxaloacetate => CoA + H+ + Citrate | cytosol | 2.3.3.1, 2.3.3.16, 2.3.3.3 | BMAA1744 | -
rxn00974_c0: citrate hydro-lyase (cis-aconitate-forming) | Citrate <=> H2O + cis-Aconitate | cytosol | 4.2.1.3, 4.2.1.4 | BMAA1755 | -
rxn01388_c0: isocitrate hydro-lyase (cis-aconitate-forming) | Isocitrate <=> H2O + cis-Aconitate | cytosol | 4.2.1.3 | BMAA1755 | -
rxn00285_c0: Succinate:CoA ligase (ADP-forming) | ATP + CoA + Succinate <=> ADP + Phosphate + Succinyl-CoA | cytosol | 6.2.1.5 | BMA0275 and BMA0276 | -
rxn01872_c0: succinyl-CoA:enzyme N6-(dihydrolipoyl)lysine S-succinyltransferase | Succinyl-CoA + Dihydrolipoamide <=> CoA + S-Succinyldihydrolipoamide | cytosol | 2.3.1.61 | BMA1051 | -
rxn02376_c0: 3-Carboxy-1-hydroxypropyl-ThPP:lipoamde | Lipoamide + 3-Carboxy-1-hydroxypropyl-ThPP <=> TPP + S-Succinyldihydrolipoamide | cytosol | 1.2.4.2 | BMA1052 | -
rxn00441_c0: 2-Oxoglutarate:Thiamin diphosphate 2-oxidoreductase(decarboxylating | 2-Oxoglutarate + TPP + H+ => CO2 + 3-Carboxy-1-hydroxypropyl-ThPP | cytosol | 1.2.4.2 | BMA1052 | -
rxn00799_c0: (S)-malate hydro-lyase (fumarate-forming) | L-Malate <=> H2O + Fumarate | cytosol | 4.2.1.2 | BMAA1797 or BMA0493 | -
rxn01387_c0: Isocitrate:NADP+ oxidoreductase (decarboxylating) | NADP + Isocitrate <=> NADPH + H+ + Oxalosuccinate | cytosol | 1.1.1.42 | BMA0486 | -
rxn00199_c0: oxalosuccinate carboxy-lyase (2-oxoglutarate-forming) | H+ + Oxalosuccinate => CO2 + 2-Oxoglutarate | cytosol | 1.1.1.42, 4.1.1.- | BMA0486 | -

Genes: BMA0486, BMA1052, BMA1051, BMAA1751, BMA0275, BMA0276, BMAA1797, BMA0493, BMAA1755, BMAA1744